# Metabolic pathways - Sphaerochaeta associata (part 5 of 5)
KEGG pathway sass01100
Organism: Sphaerochaeta associata (Prokaryotes > Bacteria > Spirochaetota > Sphaerochaeta)
Genes are placed on KEGG's reference pathway by orthology. The organism may not use every step.

Further reactions
  4-Aminobutyraldehyde <=> 4-Aminobutanoate. 4-Aminobutyraldehyde + NAD+ + H2O <=> 4-Aminobutanoate + NADH + H+ (R02549, EC 1.2.1.3). Catalysed by aldehyde dehydrogenase (NAD+): MUG09_02840, MUG09_06950.
  Agmatine <=> N1-[(S)-3-amino-3-carboxypropyl]agmatine. N1-[(S)-3-amino-3-carboxypropyl]agmatine + NADP+ + H2O <=> Agmatine + L-Aspartate 4-semialdehyde + NADPH + H+ (R13291, EC 1.5.1.55). Catalysed by carboxyaminopropylagmatine dehydrogenase: MUG09_08285.
  N1-[(S)-3-amino-3-carboxypropyl]agmatine <=> N1-(3-Aminopropyl)agmatine. N1-[(S)-3-amino-3-carboxypropyl]agmatine <=> N1-(3-Aminopropyl)agmatine + CO2 (R13284, EC 4.1.1.127). Catalysed by carboxyaminopropylagmatine decarboxylase: MUG09_08280.
  N1-(3-Aminopropyl)agmatine <=> Spermidine. N1-(3-Aminopropyl)agmatine + H2O <=> Spermidine + Urea (R10347, EC 3.5.3.24). Catalysed by N1-aminopropylagmatine ureohydrolase: MUG09_08275.
  3,4-Dihydroxymandelaldehyde <=> 3,4-Dihydroxyphenylethyleneglycol. 3,4-Dihydroxyphenylethyleneglycol + NAD+ <=> 3,4-Dihydroxymandelaldehyde + NADH + H+ (R04880, EC 1.1.1.1). Catalysed by alcohol dehydrogenase: MUG09_03125; acetaldehyde dehydrogenase / alcohol dehydrogenase: adhE.
  Creatinine <=> Creatine. Creatinine + H2O <=> Creatine (R01884, EC 3.5.2.10). Catalysed by creatinine amidohydrolase: MUG09_14755.
  3'-Phosphoadenylyl sulfate <=> Adenylyl sulfate. 3'-Phosphoadenylyl sulfate + H2O <=> Adenylyl sulfate + Orthophosphate (R00508, EC 3.1.3.7). Catalysed by bifunctional oligoribonuclease and PAP phosphatase NrnA: MUG09_06050.
  D-Galactose <=> D-Tagatose (R13545, EC 5.3.1.4). Catalysed by L-arabinose isomerase: MUG09_06355, araA.
  Arabinan <=> L-Arabinose. Arabinan + H2O <=> Arabinan + L-Arabinose (R01762, EC 3.2.1.55). Catalysed by alpha-L-arabinofuranosidase: MUG09_04270.
  Lactose <=> alpha-D-Glucose + D-Galactose. Lactose + H2O <=> alpha-D-Glucose + D-Galactose (R01678, EC 3.2.1.23). Catalysed by beta-galactosidase: MUG09_05670, MUG09_09785.
  Raffinose <=> Sucrose. Raffinose + H2O <=> D-Galactose + Sucrose (R01103, EC 3.2.1.22). Catalysed by alpha-galactosidase: MUG09_02365; alpha-galactosidase: MUG09_03300.
  Melibiose <=> D-Glucose. Melibiose + H2O <=> D-Galactose + D-Glucose (R01101, EC 3.2.1.22). Catalysed by alpha-galactosidase: MUG09_02365; alpha-galactosidase: MUG09_03300.
  D-Gal alpha 1->6D-Gal alpha 1->6D-Glucose <=> D-Galactose. D-Gal alpha 1->6D-Gal alpha 1->6D-Glucose + H2O <=> D-Galactose + Melibiose (R05549, EC 3.2.1.22). Catalysed by alpha-galactosidase: MUG09_02365; alpha-galactosidase: MUG09_03300.
  Raffinose <=> Stachyose. Stachyose + H2O <=> Raffinose + D-Galactose (R03634, EC 3.2.1.22). Catalysed by alpha-galactosidase: MUG09_02365; alpha-galactosidase: MUG09_03300.
  sn-Glycerol 3-phosphate <=> Glycerone phosphate. sn-Glycerol 3-phosphate + NAD+ <=> Glycerone phosphate + NADH + H+ (R00842, EC 1.1.1.94). Catalysed by glycerol-3-phosphate dehydrogenase (NAD(P)+): MUG09_03285.
  sn-Glycerol 3-phosphate <=> Glycerone phosphate. sn-Glycerol 3-phosphate + NADP+ <=> Glycerone phosphate + NADPH + H+ (R00844, EC 1.1.1.94). Catalysed by glycerol-3-phosphate dehydrogenase (NAD(P)+): MUG09_03285.
  sn-Glycerol 3-phosphate <=> Glycerol. ATP + Glycerol <=> ADP + sn-Glycerol 3-phosphate (R00847, EC 2.7.1.30). Catalysed by glycerol kinase: glpK (MUG09_02960), glpK (MUG09_12610).
  sn-Glycerol 3-phosphate <=> 1-Acyl-sn-glycerol 3-phosphate. Acyl phosphate + sn-Glycerol 3-phosphate <=> 1-Acyl-sn-glycerol 3-phosphate + Orthophosphate (R12241, EC 2.3.1.275). Catalysed by acyl phosphate:glycerol-3-phosphate acyltransferase: plsY (MUG09_13075).
  1,2-Diacyl-sn-glycerol <=> 1,2-Diacyl-3-alpha-D-glucosyl-sn-glycerol. UDP-glucose + 1,2-Diacyl-sn-glycerol <=> UDP + 1,2-Diacyl-3-alpha-D-glucosyl-sn-glycerol (R10850, EC 2.4.1.337). Catalysed by 1,2-diacylglycerol 3-alpha-glucosyltransferase: MUG09_05245.
  N-Acetyl-D-glucosamine 6-phosphate <=> D-Glucosamine 6-phosphate. N-Acetyl-D-glucosamine 6-phosphate + H2O <=> D-Glucosamine 6-phosphate + Acetate (R02059, EC 3.5.1.25). Catalysed by N-acetylglucosamine-6-phosphate deacetylase: nagA (MUG09_05850), MUG09_12795, nagA (MUG09_16440).
  N-Acetyl-D-glucosamine 6-phosphate <=> N-Acetylmuramic acid 6-phosphate. (R)-Lactate + N-Acetyl-D-glucosamine 6-phosphate <=> N-Acetylmuramic acid 6-phosphate + H2O (R08555, EC 4.2.1.126). Catalysed by N-acetylmuramic acid 6-phosphate etherase: murQ (MUG09_01285), murQ (MUG09_14235).
  Lactosylceramide <=> Globotriaosylceramide. H2O + Globotriaosylceramide <=> D-Galactose + Lactosylceramide (R05961, EC 3.2.1.22). Catalysed by alpha-galactosidase: MUG09_02365; alpha-galactosidase: MUG09_03300.
  Globotriaosylceramide <=> Globoside. H2O + Globoside <=> N-Acetyl-D-galactosamine + Globotriaosylceramide (R05963, EC 3.2.1.52). Catalysed by hexosaminidase: MUG09_09830.
  GM3 <=> GM2. GM2 + H2O <=> GM3 + N-Acetyl-D-galactosamine (R06004, EC 3.2.1.52). Catalysed by hexosaminidase: MUG09_09830.
  5-Dehydro-4-deoxy-D-glucuronate <=> (4S)-4,6-Dihydroxy-2,5-dioxohexanoate (R04383, EC 5.3.1.17). Catalysed by 4-deoxy-L-threo-5-hexosulose-uronate ketol-isomerase: kduI (MUG09_07190).
  4-Deoxy-L-threo-hex-4-enopyranuronate <=> 5-Dehydro-4-deoxy-D-glucuronate (R13196, EC 4.2.99.25). Catalysed by unsaturated pyranuronate lyase: MUG09_00295, MUG09_16155.
  CDP-diacylglycerol <=> Phosphatidylglycerophosphate. CDP-diacylglycerol + sn-Glycerol 3-phosphate <=> CMP + Phosphatidylglycerophosphate (R01801, EC 2.7.8.5). Catalysed by CDP-diacylglycerol---glycerol-3-phosphate 3-phosphatidyltransferase: pgsA (MUG09_15420).
  CDP-diacylglycerol + Phosphatidylglycerol <=> Cardiolipin. Phosphatidylglycerol + CDP-diacylglycerol <=> Cardiolipin + CMP (R02030, EC 2.7.8.41). Catalysed by cardiolipin synthase (CMP-forming): MUG09_14620.
  Cardiolipin <=> Phosphatidylglycerol. 2 Phosphatidylglycerol <=> Cardiolipin + Glycerol (R07390, EC 2.7.8.-). Catalysed by cardiolipin synthase A/B: cls (MUG09_05160), MUG09_11570.
  D-Glucose 6-phosphate <=> D-Glucose. ATP + D-Glucose <=> ADP + D-Glucose 6-phosphate (R00299, EC 2.7.1.1). Catalysed by hexokinase: MUG09_11500.
  D-Glucose 6-phosphate <=> D-Fructose 6-phosphate (R00771, EC 5.3.1.9). Catalysed by glucose-6-phosphate isomerase: MUG09_15535.
  Lactosylceramide <=> Glucosylceramide. Lactosylceramide + H2O <=> Glucosylceramide + D-Galactose (R03355, EC 3.2.1.23). Catalysed by beta-galactosidase: MUG09_05670, MUG09_09785.
  Lactosylceramide sulfate <=> Gangliotriaosylceramide-II3 sulfate. Gangliotriaosylceramide-II3 sulfate + H2O <=> Lactosylceramide sulfate + N-Acetyl-D-galactosamine (R12963, EC 3.2.1.52). Catalysed by hexosaminidase: MUG09_09830.
  Lactosylceramide <=> Lactosylceramide sulfate. Lactosylceramide sulfate + H2O <=> Lactosylceramide + Sulfate (R12961, EC 3.1.6.8). Catalysed by arylsulfatase A: MUG09_02235.
  Cys-Gly <=> Glycine + L-Cysteine. Cys-Gly + H2O <=> L-Cysteine + Glycine (R00899, EC 3.4.13.-). Catalysed by dipeptidase D: MUG09_16445.
  R-S-Cysteinylglycine <=> S-Substituted L-cysteine. R-S-Cysteinylglycine + H2O <=> S-Substituted L-cysteine + Glycine (R04951, EC 3.4.13.-). Catalysed by dipeptidase D: MUG09_16445.
  Glutathione disulfide <=> Glutathione. Hydrogen peroxide + 2 Glutathione <=> Glutathione disulfide + 2 H2O (R00274, EC 1.11.1.9). Catalysed by glutathione peroxidase: MUG09_05675, MUG09_05685, MUG09_05955.
  L-Fucose <=> L-Fuculose (R03163, EC 5.3.1.25, 5.3.1.3). Catalysed by L-fucose/D-arabinose isomerase: MUG09_12335.
  L-Fuculose 1-phosphate <=> Glycerone phosphate. L-Fuculose 1-phosphate <=> Glycerone phosphate + (S)-Lactaldehyde (R02262, EC 4.1.2.17). Catalysed by L-fuculose-phosphate aldolase: MUG09_15765.
  Nitroalkane <=> Nitrite. Ethylnitronate + Oxygen + Reduced FMN <=> Acetaldehyde + Nitrite + FMN + H2O (R00025, EC 1.13.12.16). Catalysed by nitronate monooxygenase: MUG09_03140.
  4-Hydroxy-2-oxoglutarate <=> Glyoxylate. 4-Hydroxy-2-oxoglutarate <=> Pyruvate + Glyoxylate (R00470, EC 4.1.3.42). Catalysed by 2-dehydro-3-deoxyphosphogluconate aldolase / (4S)-4-hydroxy-2-oxoglutarate aldolase: MUG09_14735, eda.
  L-Asparagine <=> L-Aspartate. ATP + L-Aspartate + Ammonia <=> AMP + Diphosphate + L-Asparagine (R00483, EC 6.3.1.1). Catalysed by aspartate--ammonia ligase: asnA (MUG09_06575).
  L-Asparagine <=> L-Aspartate. L-Asparagine + H2O <=> L-Aspartate + Ammonia (R00485, EC 3.5.1.1). Catalysed by L-asparaginase: MUG09_03060.
  L-Asparagine <=> L-Aspartate. ATP + L-Aspartate + L-Glutamine + H2O <=> AMP + Diphosphate + L-Asparagine + L-Glutamate (R00578, EC 6.3.5.4). Catalysed by asparagine synthase (glutamine-hydrolysing): asnB (MUG09_00615).
  ITP <=> IMP. ITP + H2O <=> IMP + Diphosphate (R00720, EC 3.6.1.66). Catalysed by XTP/dITP diphosphohydrolase: MUG09_06040.
  Ethanol <=> Acetaldehyde. Ethanol + NADP+ <=> Acetaldehyde + NADPH + H+ (R00746, EC 1.1.1.2). Catalysed by alcohol dehydrogenase (NADP+): MUG09_12215.
  Ethanol <=> Acetaldehyde. Ethanol + NAD+ <=> Acetaldehyde + NADH + H+ (R00754, EC 1.1.1.1). Catalysed by alcohol dehydrogenase: MUG09_03125; acetaldehyde dehydrogenase / alcohol dehydrogenase: adhE.
  Sucrose 6'-phosphate <=> UDP-glucose. UDP-glucose + D-Fructose 6-phosphate <=> UDP + Sucrose 6'-phosphate (R00766, EC 2.4.1.14). Catalysed by sucrose-phosphate synthase: MUG09_15995.
  Mannitol <=> D-Fructose. Mannitol + NAD+ <=> D-Fructose + NADH + H+ (R00868, EC 1.1.1.67). Catalysed by mannitol 2-dehydrogenase: MUG09_02280.
  D-Sorbitol <=> D-Fructose. D-Sorbitol + NAD+ <=> D-Fructose + NADH + H+ (R00875, EC 1.1.1.14). Catalysed by L-iditol 2-dehydrogenase: MUG09_02805.
  D-Ribose <=> D-Ribose 5-phosphate. ATP + D-Ribose <=> ADP + D-Ribose 5-phosphate (R01051, EC 2.7.1.15). Catalysed by ribokinase: MUG09_05165.
  Butanal <=> Butanoyl-CoA. Butanal + CoA + NAD+ <=> Butanoyl-CoA + NADH + H+ (R01172, EC 1.2.1.10). Catalysed by acetaldehyde dehydrogenase / alcohol dehydrogenase: adhE.
  O-Acetyl-L-homoserine <=> L-Homocysteine. O-Acetyl-L-homoserine + Hydrogen sulfide <=> L-Homocysteine + Acetate (R01287, EC 2.5.1.49). Catalysed by O-acetylhomoserine (thiol)-lyase: MUG09_09645.
  1,4-beta-D-Xylan <=> D-Xylose. D-Xylose + 1,4-beta-D-Xylan <=> 1,4-beta-D-Xylan + H2O (R01433, EC 3.2.1.37). Catalysed by xylan 1,4-beta-xylosidase: MUG09_03005, MUG09_13765.
  D-Xylose <=> D-Xylulose (R01432, EC 5.3.1.5). Catalysed by xylose isomerase: xylA.
  Cob(I)alamin <=> Cobamide coenzyme. ATP + Cob(I)alamin <=> Triphosphate + Cobamide coenzyme (R01492, EC 2.5.1.17). Catalysed by cob(I)alamin adenosyltransferase: MUG09_10505.
  Deoxycytidine <=> dCMP. dCMP + H2O <=> Deoxycytidine + Orthophosphate (R01664, EC 3.1.3.5). Catalysed by 5'/3'-nucleotidase: surE.
  (R)-S-Lactoylglutathione <=> (R)-Lactate. (R)-S-Lactoylglutathione + H2O <=> Glutathione + (R)-Lactate (R01736, EC 3.1.2.6). Catalysed by hydroxyacylglutathione hydrolase: MUG09_05110, MUG09_08105.
  O-Acetyl-L-homoserine <=> L-Homoserine. Acetyl-CoA + L-Homoserine <=> CoA + O-Acetyl-L-homoserine (R01776, EC 2.3.1.31). Catalysed by homoserine O-succinyltransferase/O-acetyltransferase: metA.
  D-Glucosamine <=> D-Glucosamine 6-phosphate. ATP + D-Glucosamine <=> ADP + D-Glucosamine 6-phosphate (R01961, EC 2.7.1.1). Catalysed by hexokinase: MUG09_11500.
  O-Acetyl-L-homoserine <=> L-Homocysteine. O-Acetyl-L-homoserine + Thiosulfate + Thioredoxin + H+ <=> L-Homocysteine + Sulfite + Thioredoxin disulfide + Acetate (R02026). Catalysed by O-acetylhomoserine (thiol)-lyase: MUG09_09645.
  Imidazole-4-acetaldehyde <=> Imidazole-4-acetate. Imidazole-4-acetaldehyde + NAD+ + H2O <=> Imidazole-4-acetate + NADH + H+ (R04065, EC 1.2.1.3). Catalysed by aldehyde dehydrogenase (NAD+): MUG09_02840, MUG09_06950.
  Nicotinamide-beta-riboside <=> Nicotinamide. Nicotinamide-beta-riboside + Orthophosphate <=> Nicotinamide + alpha-D-Ribose 1-phosphate (R02294, EC 2.4.2.1). Catalysed by purine-nucleoside phosphorylase: MUG09_16035; purine-nucleoside phosphorylase: deoD.
  Nicotinamide-beta-riboside <=> Nicotinamide D-ribonucleotide. Nicotinamide D-ribonucleotide + H2O <=> Nicotinamide-beta-riboside + Orthophosphate (R02323, EC 3.1.3.5). Catalysed by 5'/3'-nucleotidase: surE.
  Nicotinamide D-ribonucleotide <=> NAD+. ATP + Nicotinamide D-ribonucleotide <=> Diphosphate + NAD+ (R00137, EC 2.7.7.18). Catalysed by nicotinate-nucleotide adenylyltransferase: nadD.
  L-Rhamnose <=> L-Rhamnulose (R02437, EC 5.3.1.14). Catalysed by L-rhamnose isomerase: MUG09_12320.
  L-Rhamnulose <=> L-Rhamnulose 1-phosphate. ATP + L-Rhamnulose <=> ADP + L-Rhamnulose 1-phosphate (R03014, EC 2.7.1.5). Catalysed by rhamnulokinase: MUG09_12245.
  Deoxyuridine <=> dUMP. ATP + Deoxyuridine <=> ADP + dUMP (R02099, EC 2.7.1.21). Catalysed by thymidine kinase: MUG09_16335.
  Deoxyuridine <=> dUMP. dUMP + H2O <=> Deoxyuridine + Orthophosphate (R02102, EC 3.1.3.5). Catalysed by 5'/3'-nucleotidase: surE.
  Deoxyuridine <=> Uracil. Deoxyuridine + Orthophosphate <=> Uracil + 2-Deoxy-D-ribose 1-phosphate (R02484, EC 2.4.2.3, 2.4.2.1). Catalysed by uridine phosphorylase: udp; purine-nucleoside phosphorylase: MUG09_16035; purine-nucleoside phosphorylase: deoD.
  (R)-S-Lactoylglutathione <=> Methylglyoxal. (R)-S-Lactoylglutathione <=> Glutathione + Methylglyoxal (R02530, EC 4.4.1.5). Catalysed by lactoylglutathione lyase: MUG09_02940, MUG09_10025.
  beta-D-Fructose 6-phosphate <=> alpha-D-Glucose 6-phosphate. alpha-D-Glucose 6-phosphate <=> beta-D-Fructose 6-phosphate (R02740, EC 5.3.1.9). Catalysed by glucose-6-phosphate isomerase: MUG09_15535.
  2-Deoxy-D-ribose 5-phosphate <=> D-Glyceraldehyde 3-phosphate. 2-Deoxy-D-ribose 5-phosphate <=> D-Glyceraldehyde 3-phosphate + Acetaldehyde (R01066, EC 4.1.2.4). Catalysed by deoxyribose-phosphate aldolase: deoC (MUG09_16340).
  2-Deoxy-D-ribose 5-phosphate <=> Deoxyribose. 2-Deoxy-D-ribose 5-phosphate + ADP <=> Deoxyribose + ATP (R02750, EC 2.7.1.15). Catalysed by ribokinase: MUG09_05165.
  3-Oxoacyl-[acyl-carrier protein] <=> (3R)-3-Hydroxyacyl-[acyl-carrier protein]. (3R)-3-Hydroxyacyl-[acyl-carrier protein] + NADP+ <=> 3-Oxoacyl-[acyl-carrier protein] + NADPH + H+ (R02767, EC 1.1.1.100). Catalysed by 3-oxoacyl-[acyl-carrier protein] reductase: fabG, MUG09_09285, MUG09_13870, MUG09_16025.
  (3R)-3-Hydroxyacyl-[acyl-carrier protein] <=> trans-2,3-Dehydroacyl-[acyl-carrier protein]. (3R)-3-Hydroxyacyl-[acyl-carrier protein] <=> trans-2,3-Dehydroacyl-[acyl-carrier protein] + H2O (R10208, EC 4.2.1.59). Catalysed by 3-hydroxyacyl-[acyl-carrier-protein] dehydratase: fabZ.
  UDP-N-acetylmuramoyl-L-alanine <=> UDP-N-acetylmuramoyl-L-alanyl-D-glutamate. ATP + UDP-N-acetylmuramoyl-L-alanine + D-Glutamate <=> ADP + Orthophosphate + UDP-N-acetylmuramoyl-L-alanyl-D-glutamate (R02783, EC 6.3.2.9). Catalysed by UDP-N-acetylmuramoylalanine--D-glutamate ligase: MUG09_06760.
  UDP-N-acetylmuramoyl-L-alanyl-gamma-D-glutamyl-L-lysine <=> UDPMurNAc(oyl-L-Ala-D-gamma-Glu-L-Lys-D-Ala-D-Ala). ATP + UDP-N-acetylmuramoyl-L-alanyl-gamma-D-glutamyl-L-lysine + D-Alanyl-D-alanine <=> ADP + Orthophosphate + UDPMurNAc(oyl-L-Ala-D-gamma-Glu-L-Lys-D-Ala-D-Ala) (R04573, EC 6.3.2.10). Catalysed by UDP-N-acetylmuramoyl-tripeptide--D-alanyl-D-alanine ligase: murF.
  UDPMurNAc(oyl-L-Ala-D-gamma-Glu-L-Lys-D-Ala-D-Ala) <=> MurAc(oyl-L-Ala-D-gamma-Glu-L-Lys-D-Ala-D-Ala)-diphospho-undecaprenol. UDPMurNAc(oyl-L-Ala-D-gamma-Glu-L-Lys-D-Ala-D-Ala) + di-trans,poly-cis-Undecaprenyl phosphate <=> UMP + MurAc(oyl-L-Ala-D-gamma-Glu-L-Lys-D-Ala-D-Ala)-diphospho-undecaprenol (R05629, EC 2.7.8.13). Catalysed by phospho-N-acetylmuramoyl-pentapeptide-transferase: MUG09_07065.
  MurAc(oyl-L-Ala-D-gamma-Glu-L-Lys-D-Ala-D-Ala)-diphospho-undecaprenol <=> Undecaprenyl-diphospho-N-acetylmuramoyl-(N-acetylglucosamine)-L-alanyl-gamma-D-glutamyl-L-lysyl-D-alanyl-D-alanine. MurAc(oyl-L-Ala-D-gamma-Glu-L-Lys-D-Ala-D-Ala)-diphospho-undecaprenol + UDP-N-acetyl-alpha-D-glucosamine <=> Undecaprenyl-diphospho-N-acetylmuramoyl-(N-acetylglucosamine)-L-alanyl-gamma-D-glutamyl-L-lysyl-D-alanyl-D-alanine + UDP (R05662, EC 2.4.1.227). Catalysed by UDP-N-acetylglucosamine--N-acetylmuramyl-(pentapeptide) pyrophosphoryl-undecaprenol N-acetylglucosamine transferase: murG.
  XTP <=> Xanthosine 5'-phosphate. XTP + H2O <=> Xanthosine 5'-phosphate + Diphosphate (R02720, EC 3.6.1.66). Catalysed by XTP/dITP diphosphohydrolase: MUG09_06040.
  Pantetheine <=> Pantetheine 4'-phosphate. ATP + Pantetheine <=> ADP + Pantetheine 4'-phosphate (R02971, EC 2.7.1.33). Catalysed by type III pantothenate kinase: MUG09_07240.
  UDP-N-acetylmuramoyl-L-alanine <=> UDP-N-acetylmuramate. ATP + UDP-N-acetylmuramate + L-Alanine <=> ADP + Orthophosphate + UDP-N-acetylmuramoyl-L-alanine (R03193, EC 6.3.2.8). Catalysed by UDP-N-acetylmuramate--alanine ligase: MUG09_09890.
  4-Trimethylammoniobutanal <=> 4-Trimethylammoniobutanoate. 4-Trimethylammoniobutanal + NAD+ + H2O <=> 4-Trimethylammoniobutanoate + NADH + H+ (R03283, EC 1.2.1.3). Catalysed by aldehyde dehydrogenase (NAD+): MUG09_02840, MUG09_06950.
  2',3'-Cyclic AMP <=> 3'-AMP. 2',3'-Cyclic AMP + H2O <=> 3'-AMP (R03537, EC 3.1.4.16). Catalysed by 2',3'-cyclic-nucleotide 2'-phosphodiesterase / 3'-nucleotidase: MUG09_01685; 2',3'-cyclic-nucleotide 2'-phosphodiesterase: MUG09_15115.
  3'-AMP <=> Adenosine. 3'-AMP + H2O <=> Adenosine + Orthophosphate (R01562, EC 3.1.3.6). Catalysed by 2',3'-cyclic-nucleotide 2'-phosphodiesterase / 3'-nucleotidase: MUG09_01685; 5'/3'-nucleotidase: surE.
  2',3'-Cyclic UMP <=> 3'-UMP. 2',3'-Cyclic UMP + H2O <=> 3'-UMP (R03538, EC 3.1.4.16). Catalysed by 2',3'-cyclic-nucleotide 2'-phosphodiesterase / 3'-nucleotidase: MUG09_01685; 2',3'-cyclic-nucleotide 2'-phosphodiesterase: MUG09_15115.
  3'-UMP <=> Uridine. 3'-UMP + H2O <=> Uridine + Orthophosphate (R01877, EC 3.1.3.6). Catalysed by 2',3'-cyclic-nucleotide 2'-phosphodiesterase / 3'-nucleotidase: MUG09_01685; 5'/3'-nucleotidase: surE.
  Carbamate <=> Carbamoyl phosphate. ATP + Carbamate <=> ADP + Carbamoyl phosphate (R01395, EC 2.7.2.2, 6.3.5.5). Catalysed by carbamate kinase: arcC; carbamoyl-phosphate synthase large subunit: carB; carbamoyl-phosphate synthase small subunit: carA.
  D-Allose 6-phosphate <=> D-Allulose 6-phosphate (R09030, EC 5.3.1.6). Catalysed by ribose 5-phosphate isomerase B: MUG09_11555, MUG09_12475.
  Hydrogen selenide <=> Selenophosphoric acid. ATP + Hydrogen selenide + H2O <=> AMP + Selenophosphoric acid + Orthophosphate (R03595, EC 2.7.9.3). Catalysed by selenide, water dikinase: selD (MUG09_01115), selD (MUG09_01160).
  Glutaminyl-tRNA <=> L-Glutamine. ATP + L-Glutamine + tRNA(Gln) <=> AMP + Diphosphate + Glutaminyl-tRNA (R03652, EC 6.1.1.18). Catalysed by glutaminyl-tRNA synthetase: MUG09_10300.
  Phylloquinone <=> Phylloquinol. Phylloquinone + NADH + H+ <=> Phylloquinol + NAD+ (R03816, EC 1.6.5.2). Catalysed by NAD(P)H dehydrogenase (quinone): MUG09_16010.
  2',3'-Cyclic CMP <=> 3'-CMP. 2',3'-Cyclic CMP + H2O <=> 3'-CMP (R03929, EC 3.1.4.16). Catalysed by 2',3'-cyclic-nucleotide 2'-phosphodiesterase / 3'-nucleotidase: MUG09_01685; 2',3'-cyclic-nucleotide 2'-phosphodiesterase: MUG09_15115.
  3'-CMP <=> Cytidine. 3'-CMP + H2O <=> Cytidine + Orthophosphate (R02370, EC 3.1.3.6). Catalysed by 2',3'-cyclic-nucleotide 2'-phosphodiesterase / 3'-nucleotidase: MUG09_01685; 5'/3'-nucleotidase: surE.
  Globoside <=> alpha-D-Galactosyl-(1->4)-beta-D-galactosyl-(1->4)-beta-D-glucosyl-(1<->1)-ceramide. alpha-D-Galactosyl-(1->4)-beta-D-galactosyl-(1->4)-beta-D-glucosyl-(1<->1)-ceramide + N-Acetyl-D-galactosamine <=> Globoside + H2O (R04184, EC 3.2.1.52). Catalysed by hexosaminidase: MUG09_09830.
  alpha-D-Galactosyl-(1->4)-beta-D-galactosyl-(1->4)-beta-D-glucosyl-(1<->1)-ceramide <=> Lactosylceramide. alpha-D-Galactosyl-(1->4)-beta-D-galactosyl-(1->4)-beta-D-glucosyl-(1<->1)-ceramide + H2O <=> D-Galactose + Lactosylceramide (R03618, EC 3.2.1.22). Catalysed by alpha-galactosidase: MUG09_02365; alpha-galactosidase: MUG09_03300.
  4-Carboxy-4-hydroxy-2-oxoadipate <=> (1E)-4-Oxobut-1-ene-1,2,4-tricarboxylate. 4-Carboxy-4-hydroxy-2-oxoadipate <=> (1E)-4-Oxobut-1-ene-1,2,4-tricarboxylate + H2O (R04478, EC 4.2.1.83). Catalysed by 4-oxalomesaconate hydratase: MUG09_01315.
  N-Acetyl-D-galactosaminyl-(N-acetylneuraminyl)-D-galactosyl-D-glucosylceramide <=> GM3. N-Acetyl-D-galactosaminyl-(N-acetylneuraminyl)-D-galactosyl-D-glucosylceramide + H2O <=> GM3 + N-Acetyl-D-galactosamine (R04586, EC 3.2.1.52). Catalysed by hexosaminidase: MUG09_09830.
  Phenylpropanoate <=> trans-Cinnamate. Phenylpropanoate + NAD+ <=> trans-Cinnamate + NADH + H+ (R02252, EC 1.3.1.31). Catalysed by 2-enoate reductase: MUG09_08475.
  5-Hydroxyindoleacetaldehyde <=> 5-Hydroxyindoleacetate. 5-Hydroxyindoleacetaldehyde + NAD+ + H2O <=> 5-Hydroxyindoleacetate + H+ + NADH (R04903, EC 1.2.1.3). Catalysed by aldehyde dehydrogenase (NAD+): MUG09_02840, MUG09_06950.
  L-Selenocystathionine <=> Selenohomocysteine. L-Selenocystathionine + H2O <=> Selenohomocysteine + Ammonia + Pyruvate (R04941, EC 4.4.1.13). Catalysed by cysteine-S-conjugate beta-lyase: MUG09_12195.
  Selenohomocysteine <=> L-Selenomethionine. Selenohomocysteine + 5-Methyltetrahydropteroyltri-L-glutamate <=> L-Selenomethionine + Tetrahydropteroyltri-L-glutamate (R09365, EC 2.1.1.13). Catalysed by 5-methyltetrahydrofolate--homocysteine methyltransferase: metH.
  L-Selenomethionine <=> Selenomethionyl-tRNA(Met). ATP + L-Selenomethionine + tRNA(Met) <=> AMP + Diphosphate + Selenomethionyl-tRNA(Met) (R04773, EC 6.1.1.10). Catalysed by methionyl-tRNA synthetase: metG (MUG09_06750).
  GA2 <=> Lactosylceramide. GA2 + H2O <=> Lactosylceramide + N-Acetyl-D-galactosamine (R03492, EC 3.2.1.52). Catalysed by hexosaminidase: MUG09_09830.
  2',3'-Cyclic GMP <=> Guanosine 3'-phosphate. 2',3'-Cyclic GMP + H2O <=> Guanosine 3'-phosphate (R05135, EC 3.1.4.16). Catalysed by 2',3'-cyclic-nucleotide 2'-phosphodiesterase / 3'-nucleotidase: MUG09_01685; 2',3'-cyclic-nucleotide 2'-phosphodiesterase: MUG09_15115.
  Guanosine 3'-phosphate <=> Guanosine. Guanosine 3'-phosphate + H2O <=> Guanosine + Orthophosphate (R02148, EC 3.1.3.6). Catalysed by 2',3'-cyclic-nucleotide 2'-phosphodiesterase / 3'-nucleotidase: MUG09_01685; 5'/3'-nucleotidase: surE.
  trans-3-Chloroacrylic acid <=> trans-3-Chloroallyl aldehyde. trans-3-Chloroallyl aldehyde + H2O <=> trans-3-Chloroacrylic acid + 2 H+ (R05237, EC 1.2.1.3). Catalysed by aldehyde dehydrogenase (NAD+): MUG09_02840, MUG09_06950.
  trans-3-Chloroallyl aldehyde <=> trans-3-Chloro-2-propene-1-ol. trans-3-Chloro-2-propene-1-ol + NAD+ <=> trans-3-Chloroallyl aldehyde + NADH + H+ (R05233, EC 1.1.1.1). Catalysed by alcohol dehydrogenase: MUG09_03125; acetaldehyde dehydrogenase / alcohol dehydrogenase: adhE.
  cis-3-Chloroacrylic acid <=> cis-3-Chloroallyl aldehyde. cis-3-Chloroallyl aldehyde + H2O <=> cis-3-Chloroacrylic acid + 2 H+ (R05238, EC 1.2.1.3). Catalysed by aldehyde dehydrogenase (NAD+): MUG09_02840, MUG09_06950.
  cis-3-Chloroallyl aldehyde <=> cis-3-Chloro-2-propene-1-ol. cis-3-Chloro-2-propene-1-ol + NAD+ <=> cis-3-Chloroallyl aldehyde + NADH + H+ (R05234, EC 1.1.1.1). Catalysed by alcohol dehydrogenase: MUG09_03125; acetaldehyde dehydrogenase / alcohol dehydrogenase: adhE.
  Chloroacetic acid <=> Chloroacetaldehyde. Chloroacetaldehyde + NAD+ + H2O <=> Chloroacetic acid + NADH + H+ (R05286, EC 1.2.1.3). Catalysed by aldehyde dehydrogenase (NAD+): MUG09_02840, MUG09_06950.
  Chloroacetic acid <=> Glycolate. Chloroacetic acid + H2O <=> Glycolate + Hydrochloric acid (R05287, EC 3.8.1.2). Catalysed by 2-haloacid dehalogenase: MUG09_12525.
  Hydroxyatrazine <=> N-Isopropylammelide. Hydroxyatrazine + H2O <=> N-Isopropylammelide + Ethylamine (R05559, EC 3.5.4.43). Catalysed by hydroxydechloroatrazine ethylaminohydrolase: MUG09_02485.
  D-Galactarate <=> 5-Dehydro-4-deoxy-D-glucarate. D-Galactarate <=> 5-Dehydro-4-deoxy-D-glucarate + H2O (R05608, EC 4.2.1.42). Catalysed by galactarate dehydratase: garD (MUG09_00965).
  Sorbitol 6-phosphate <=> Sorbose 1-phosphate. Sorbitol 6-phosphate + NADP+ <=> Sorbose 1-phosphate + NADPH + H+ (R03234, EC 1.1.1.-). Catalysed by L-sorbose 1-phosphate reductase: MUG09_12250.
  Sorbitol 6-phosphate <=> D-Fructose 6-phosphate. Sorbitol 6-phosphate + NAD+ <=> D-Fructose 6-phosphate + NADH + H+ (R07133, EC 1.1.1.140). Catalysed by sorbitol-6-phosphate 2-dehydrogenase: MUG09_12255.
  L-Allothreonine <=> Glycine. L-Allothreonine <=> Glycine + Acetaldehyde (R06171, EC 4.1.2.48). Catalysed by threonine aldolase: MUG09_12185.
  (R)-Lipoate <=> Lipoyl-AMP. ATP + (R)-Lipoate <=> Diphosphate + Lipoyl-AMP (R07770, EC 6.3.1.20). Catalysed by lipoate---protein ligase: MUG09_04490.
  1D-chiro-Inositol <=> 1-Keto-D-chiro-inositol. 1D-chiro-Inositol + NAD+ <=> 1-Keto-D-chiro-inositol + NADH + H+ (R09951, EC 1.1.1.369). Catalysed by myo-inositol 2-dehydrogenase / D-chiro-inositol 1-dehydrogenase: iolG, MUG09_02865, MUG09_02880.
  1-Keto-D-chiro-inositol <=> 2,4,6/3,5-Pentahydroxycyclohexanone (R09952, EC 5.3.99.11). Catalysed by 2-keto-myo-inositol isomerase: MUG09_02705.
  Linamarin <=> Acetone cyanohydrin. Linamarin + H2O <=> Acetone cyanohydrin + beta-D-Glucose (R10040, EC 3.2.1.21). Catalysed by beta-glucosidase: MUG09_01035, MUG09_04570; beta-glucosidase: MUG09_06585.
  (S)-2-Aminobutanoate <=> 2-Oxobutanoate. (S)-2-Aminobutanoate + 2-Oxoglutarate <=> 2-Oxobutanoate + L-Glutamate (R10991, EC 2.6.1.42). Catalysed by branched-chain amino acid aminotransferase: MUG09_04815, MUG09_05760.
  (R)-Lipoate <=> Enzyme N6-(lipoyl)lysine. ATP + (R)-Lipoate + [Lipoyl-carrier protein]-L-lysine <=> Protein N6-(lipoyl)lysine + AMP + Diphosphate (R11143, EC 6.3.1.20). Catalysed by lipoate---protein ligase: MUG09_04490.
  (R)-Lipoate <=> Lipoylprotein. ATP + (R)-Lipoate + Glycine cleavage system H <=> Lipoylprotein + AMP + Diphosphate (R12433, EC 6.3.1.20). Catalysed by lipoate---protein ligase: MUG09_04490.
  Dihydrolipoate <=> Dihydrolipoyl-AMP. ATP + Dihydrolipoate <=> Dihydrolipoyl-AMP + Diphosphate (R12434). Catalysed by lipoate---protein ligase: MUG09_04490.
  Daidzin <=> Daidzein. Daidzin + H2O <=> Daidzein + beta-D-Glucose (R13051, EC 3.2.1.21). Catalysed by beta-glucosidase: MUG09_01035, MUG09_04570; beta-glucosidase: MUG09_06585.
  Acyl-[acyl-carrier protein] + Malonyl-[acyl-carrier protein] <=> 3-Oxoacyl-[acyl-carrier protein] + CO2 + Acyl-carrier protein (R02768, EC 2.3.1.179). Catalysed by 3-oxoacyl-[acyl-carrier-protein] synthase II: fabF.

Other genes on the map
  MUG09_06405: hypothetical protein [K02107]
  MUG09_06410: V-type ATPase subunit [K02119]
  MUG09_06430: V-type ATP synthase subunit E family protein [K02121]
  MUG09_08060: V-type ATP synthase subunit E [K02121]
  MUG09_06425: V-type ATP synthase subunit F [K02122]
  MUG09_06415: ATPase [K02123]
  MUG09_08035: ATPase [K02123]
  MUG09_08030: V-type ATP synthase subunit K [K02124]
  fucU (MUG09_12330): L-fucose mutarotase [K02431; EC 5.1.3.29]
  nagB (MUG09_05015): glucosamine-6-phosphate deaminase [K02564; EC 3.5.99.6]
  MUG09_05855: 6-phosphogluconolactonase [K02564; EC 3.5.99.6]
  MUG09_12390: glucosamine-6-phosphate deaminase [K02564; EC 3.5.99.6]
  MUG09_07125: penicillin-binding protein 2 [K03587; EC 3.4.16.4]
  MUG09_06015: FAD-dependent oxidoreductase [K03885; EC 1.6.5.9]
  MUG09_03990: alpha-glucosidase [K15922; EC 3.2.1.199]
  MUG09_12435: alpha-glucosidase [K15922; EC 3.2.1.199]

Modules complete in this genome
  Valine/isoleucine biosynthesis, pyruvate => valine / 2-oxobutanoate => isoleucine (M00019)
  Serine biosynthesis, glycerate-3P => serine (M00020)
  Cysteine biosynthesis, serine => cysteine (M00021)
  Shikimate pathway, phosphoenolpyruvate + erythrose-4P => chorismate (M00022)
  Histidine biosynthesis, PRPP => histidine (M00026)
  Ornithine biosynthesis, glutamate => ornithine (M00028)
  De novo pyrimidine biosynthesis, glutamine (+ PRPP) => UMP (M00051)
  beta-Oxidation, acyl-CoA synthesis (M00086)
  Glucuronate degradation, glucuronate => pyruvate + glyceraldehyde-3P (M00061)
  Citrate cycle, first carbon oxidation, oxaloacetate => 2-oxoglutarate (M00010)
  Glycolysis, core module involving three-carbon compounds (M00002)
  Pentose phosphate pathway (Pentose phosphate cycle) (M00004)
  PRPP biosynthesis, ribose-5P => PRPP (M00005)
  Pentose phosphate pathway, oxidative phase, glucose-6P => ribulose-5P (M00006)
  Glycolysis (Embden-Meyerhof pathway), glucose => pyruvate (M00001)
  Pentose phosphate pathway, non-oxidative phase, fructose-6P => ribose-5P (M00007)
  Proline biosynthesis, glutamate => proline (M00015)
  Threonine biosynthesis, aspartate => homoserine => threonine (M00018)
  Glycine cleavage system (M00621)
  Galactose degradation, Leloir pathway, galactose => alpha-D-glucose-1P (M00632)
  UDP-Gal biosynthesis, Gal => UDP-Gal (M00554)
  Galacturonate degradation, bacteria, galacturonate => pyruvate + glyceraldehyde-3P (M00631)
  V/A-type ATPase, prokaryotes (M00159)
  Phosphate acetyltransferase-acetate kinase pathway, acetyl-CoA => acetate (M00579)
  Leucine biosynthesis, 2-oxoisovalerate => 2-oxoisocaproate (M00432)
  Fatty acid biosynthesis, initiation (M00082)
  Fatty acid biosynthesis, elongation (M00083)
  Pyruvate oxidation, pyruvate => acetyl-CoA (M00307)
  CAM (Crassulacean acid metabolism), light (M00169)
  Arginine biosynthesis, ornithine => arginine (M00844)
  UDP-L-FucNAc biosynthesis, UDP-GlcNAc => UDP-L-FucNAc (M00923)
  Guanine ribonucleotide degradation, GMP => Urate (M00959)
  Adenine ribonucleotide degradation, AMP => Urate (M00958)
  UDP-GlcA/GalA biosynthesis, UDP-Glc => UDP-GlcA => UDP-GalA (M00999)
